beta-Alanine metabolism in Corynebacterium striatum
Subsystem of 43770.575 (emmamglass/Bacterial_Pathogens_GENRE_Database), a genome-scale metabolic model of Corynebacterium striatum. It holds 5 reactions and 8 genes.
The model file names no subsystems; reactions are grouped by the subsystem or pathway that their identifiers have in BiGG, VMH, KEGG or MetaCyc, so a group may be only a fragment of its pathway.
Identifiers like dex:HWD60_13890 are KEGG genes, often of other species, which seem to stand in for this genome's matching genes.

reaction | equation | compartment | EC | gene rule | PMID
3-Hydroxypropionyl-CoA hydro-lyase | 3-Hydroxypropanoyl-CoA <=> Acrylyl-CoA + H2O | cytosol | 4.2.1.116, 4.2.1.17 | dex:HWD60_13890 or cstr:CBE89_02655 or cstr:CBE89_09225 | -
Propanoyl-Coa:(Acceptor) 2,3-Oxidoreductase | Acrylyl-CoA + FADH2 => FAD + Propionyl-CoA | cytosol | 1.3.99.3 | boz:DBV39_08730 | -
3-aminopropanal:NAD+ oxidoreductase | 3-Aminopropanal + H2O + NAD <=> NADH + 2 H+ + beta-Alanine | cytosol | 1.2.1.-, 1.2.1.19, 1.2.1.3 | bme:BMEII0141 | -
3-Aminopropanoate:2-oxoglutarate aminotransferase | beta-Alanine + 2-Oxoglutarate <=> 3-Oxopropanoate + L-Glutamate | cytosol | 2.6.1.19, 2.6.1.55 | csp:WM42_0732 | -
Pantoate:Beta-Alanine Ligase (Amp-Forming) | Pantoate + ATP + beta-Alanine => PPi + AMP + 2 H+ + PAN | cytosol | 6.3.2.1 | cstr:CBE89_02765 or cstr:CBE89_03950 | -